GCA_000026225.1 (dienerlab/2026_strain_course): 4-hydroxy-2(1H)-quinolone biosynthesis
Organism: an organism or community that the file does not name
4 reactions and 5 genes.

1. chorismate pyruvate-lyase (amino-accepting; anthranilate-forming) (rxn00726_c0), EC 4.1.3.27
   NH3 + Chorismate -> H2O + H+ + Pyruvate + Anthranilate  (cytosol)
   Genes: (CU928158_2_1180 or CU928158_2_1596) and (CU928158_2_1597 or CU928158_2_3163)
   KEGG R00985; MetaNetX MNXR95844

2. Anthranilate:CoA ligase (AMP-forming) (rxn00723_c0), EC 6.2.1.32
   ATP + CoA + Anthranilate -> PPi + AMP + Anthranilyl-CoA  (cytosol)
   Genes: CU928158_2_1190
   KEGG R00982; MetaNetX MNXR106771

3. Chorismate pyruvate-lyase (amino-accepting) (rxn00727_c0), EC 4.1.3.27
   L-Glutamine + Chorismate -> H+ + Pyruvate + L-Glutamate + Anthranilate  (cytosol)
   Genes: (CU928158_2_1180 or CU928158_2_1596) and (CU928158_2_1597 or CU928158_2_3163)
   KEGG R00986; MetaNetX MNXR95843

4. N-Methylanthranilate:CoA ligase (AMP-forming) (rxn05125_c0), EC 6.2.1.32
   ATP + CoA + N-Methylanthranilate -> PPi + AMP + N-Methylanthraniloyl-CoA  (cytosol)
   Genes: CU928158_2_1190
   KEGG R07416; MetaNetX MNXR111059

Genes: CU928158_2_1190, CU928158_2_1180, CU928158_2_1596, CU928158_2_1597, CU928158_2_3163